phenyl adenosylcobamide biosynthesis from adenosylcobinamide-GDP in an organism or community that the file does not name
Subsystem of CH (cumbof/muODE), a genome-scale metabolic model of an organism or community that the file does not name. It holds 4 reactions and 1 gene.

reaction | equation | compartment | EC | gene rule | PMID
alpha-ribazole 5-phosphate phosphatase | H2O + alpha-Ribazole 5'-phosphate => Phosphate + alpha-Ribazole | cytosol | 3.1.3.73 | - | -
Adenosylcobalamin 5'-phosphate synthase | alpha-Ribazole + Adenosylcobinamide-GDP <=> H+ + GMP + Calomide | cytosol | 2.7.8.26 | CP036523_1_2150 | -
adenosylcobinamide-GDP ribazoletransferase | Adenosylcobinamide-GDP + N1-(5-Phospho-alpha-D-ribosyl)-5-hydroxybenzimidazole => H+ + GMP + Coalpha-[alpha-(5-hydroxybenzimidazolyl)]-Cobeta-adenosylcobamide 5'-phosphate | cytosol | 2.7.8.26 | CP036523_1_2150 | -
adenosylcobalamin/?-ribazole phosphatase | H2O + Coalpha-[alpha-(5-hydroxybenzimidazolyl)]-Cobeta-adenosylcobamide 5'-phosphate => Phosphate + Coalpha-[alpha-(5-hydroxybenzimidazolyl)]-Cobeta-adenosylcobamide | cytosol | 3.1.3.73 | - | -